results_no_weight_file (opencobra/cobratoolbox): Reactions with no subsystem (part 14 of 24)
Organism: Escherichia coli str. K-12 substr. MG1655
6076 reactions.

3291. D-Mannonate:NADP+ 6-oxidoreductase (R02456_e)
   Nicotinamide adenine dinucleotide phosphate + mana ⇌ H+ + Nicotinamide adenine dinucleotide phosphate - reduced + D-Mannuronate  (extracellular space)

3292. rxn06169 (R02460_e)
   D-Ornithine ⇌ Bacitracin  (extracellular space)

3293. Trimetaphosphate hydrolase (R02504_e)
   H2O + Trimetaphosphate ⇌ pppi  (extracellular space)

3294. Triphosphate phosphohydrolase (R00138_e)
   H2O + pppi ⇌ Phosphate + Diphosphate  (extracellular space)

3295. NG,NG-Dimethyl-L-arginine dimethylamidohydrolase (R02513_e)
   H2O + NG,NG-Dimethyl-L-arginine ⇌ Citrulline + (CH3)2NH  (extracellular space)

3296. 3-hydroxyphenylacetate,NADH:oxygen oxidoreductase (6-hydroxylating) (R02515_e)
   H+ + O2 + Nicotinamide adenine dinucleotide - reduced + 3-Hydroxyphenylacetate ⇌ H2O + Nicotinamide adenine dinucleotide + Homogentisate  (extracellular space)

3297. Cyclopentanol:NAD+ oxidoreductase (R02553_e)
   Nicotinamide adenine dinucleotide + Cyclopentanol ⇌ H+ + Nicotinamide adenine dinucleotide - reduced + Cyclopentanone  (extracellular space)

3298. cyclopentanone,NADPH:oxygen oxidoreductase (5-hydroxylating, (R02554_e)
   H+ + O2 + Nicotinamide adenine dinucleotide phosphate - reduced + Cyclopentanone ⇌ H2O + Nicotinamide adenine dinucleotide phosphate + 5-Valerolactone  (extracellular space)

3299. NADH:trimethylamine-N-oxide oxidoreductase (R02559_e)
   H2O + tma + Nicotinamide adenine dinucleotide ⇌ H+ + tmao + Nicotinamide adenine dinucleotide - reduced  (extracellular space)

3300. 5beta-Cholestan-3-one:NADP+ 4,5-oxidoreductase (R02609_e)
   Nicotinamide adenine dinucleotide phosphate + Coprostan-3-one ⇌ H+ + Nicotinamide adenine dinucleotide phosphate - reduced + Cholestenone  (extracellular space)

3301. 5alpha-cholestan-3-one:NADP+ delta7-oxidoreductase (R02610_e)
   Nicotinamide adenine dinucleotide phosphate + 5alpha-Cholestan-3-one ⇌ H+ + Nicotinamide adenine dinucleotide phosphate - reduced + Cholestenone  (extracellular space)

3302. Styrene-oxide isomerase (R02615_e)
   Styrene oxide ⇌ Phenylacetaldehyde  (extracellular space)

3303. Glycerol 1,2-cyclic phosphate 2-glycerophosphohydrolase (R02648_e)
   H2O + Glycerol 1,2-cyclic phosphate ⇌ DL-Glyceryl 1-phosphate  (extracellular space)

3304. N-Acyl-D-glucosamine 2-epimerase (R02652_e)
   N-Acyl-D-glucosamine ⇌ N-Acyl-D-mannosamine  (extracellular space)

3305. N-acyl-D-mannosamine:NAD+ 1-oxidoreductase (R02651_e)
   Nicotinamide adenine dinucleotide + N-Acyl-D-mannosamine ⇌ H+ + Nicotinamide adenine dinucleotide - reduced + N-Acyl-D-mannosaminolactone  (extracellular space)

3306. rxn06211 (R02663_e)
   Isobutyryl-CoA ⇌ Branched chain fatty acid  (extracellular space)

3307. rxn06336 (R03175_e)
   (S)-2-Methylbutanoyl-CoA ⇌ Branched chain fatty acid  (extracellular space)

3308. rxn06587 (R04098_e)
   Isovaleryl-CoA ⇌ Branched chain fatty acid  (extracellular space)

3309. 3-Hydroxyanthranilate:oxygen oxidoreductase (R02666_e)
   O2 + 3-Hydroxyanthranilate ⇌ h2o2 + 6-Imino-5-oxocyclohexa-1,3-dienecarboxylate  (extracellular space)

3310. rxn01931 (R02669_e)
   3-Hydroxyanthranilate ⇌ CO2 + o-Aminophenol  (extracellular space)

3311. 2-aminophenol:oxygen oxidoreductase (R08762_e)
   O2 + 2 o-Aminophenol ⇌ 2 H2O + 2 1,2-Benzoquinone monoimine  (extracellular space)

3312. 6-iminocyclohexa-2,4-dienone oxidoreductase (dimerizing) (R08763_e)
   2 1,2-Benzoquinone monoimine ⇌ Isophenoxazine  (extracellular space)

3313. rxn01952 (R02706_e)
   N-Acetyl-D-mannosamine + Phosphate ⇌ H2O + N-Acetyl-D-mannosamine 6-phosphate  (extracellular space)

3314. (R)-10-Hydroxystearate 10-hydro-lyase (R02813_e)
   (R)-10-Hydroxystearate ⇌ H2O + Octadecenoate (n-C18:1)  (extracellular space)

3315. 2-Amino-4-hydroxypteridine aminohydrolase (R02815_e)
   H2O + Pterin ⇌ NH3 + Lumazine  (extracellular space)

3316. 2-Amino-4-hydroxypteridine:oxygen oxidoreductase (7-hydroxylating) (R02816_e)
   O2 + Pterin ⇌ Isoxanthopterin  (extracellular space)

3317. rxn02027 (R02818_e)
   2-Amino-3-hydroxypropionic acid ⇌ Cysteine  (extracellular space)

3318. Alditol:NAD+ 1-oxidoreductase (R02819_e)
   Nicotinamide adenine dinucleotide + Alditol ⇌ H+ + Nicotinamide adenine dinucleotide - reduced + Aldose  (extracellular space)

3319. Alditol:NADP+ 1-oxidoreductase (R02820_e)
   Nicotinamide adenine dinucleotide phosphate + Alditol ⇌ H+ + Nicotinamide adenine dinucleotide phosphate - reduced + Aldose  (extracellular space)

3320. Alkene,NADH:oxygen oxidoreductase (hydroxylating) (R02823_e)
   H+ + O2 + Nicotinamide adenine dinucleotide - reduced + Alkene ⇌ H2O + Nicotinamide adenine dinucleotide + Epoxide  (extracellular space)

3321. epoxide hydrolase (R02822_e)
   H2O + Epoxide ⇌ 1,2-Ethanediol  (extracellular space)

3322. Aliphatic amide hydro-lyase (R02826_e)
   Aliphatic amide ⇌ H2O + R-CN  (extracellular space)

3323. Acetaldehyde oxime hydro-lyase (R02827_e)
   Aldoxime ⇌ H2O + R-CN  (extracellular space)

3324. Monocarboxylic acid amide hydro-lyase (R02828_e)
   Monocarboxylic acid amide ⇌ H2O + R-CN  (extracellular space)

3325. D-Aldose:NAD+ 1-oxidoreductase (R02847_e)
   Nicotinamide adenine dinucleotide + D-Aldose ⇌ H+ + Nicotinamide adenine dinucleotide - reduced + D-Aldonolactone  (extracellular space)

3326. D-O-Phosphoserine phosphohydrolase (R02853_e)
   H2O + D-O-Phosphoserine ⇌ Phosphate + D-Serine  (extracellular space)

3327. rxn06267 (R02876_e)
   sql ⇌ Hopanoid  (extracellular space)

3328. Octane,reduced-rubredoxin:oxygen 1-oxidoreductase (R02879_e)
   O2 + Reduced rubredoxin + Octane ⇌ H2O + Oxidized rubredoxin + 1-Octanol  (extracellular space)

3329. rxn06922 (R05489_e)
   O2 + Reduced rubredoxin + o-Xylene ⇌ H2O + Oxidized rubredoxin + 2-Methylbenzyl alcohol  (extracellular space)

3330. rxn06923 (R05490_e)
   O2 + Reduced rubredoxin + p-Xylene ⇌ H2O + Oxidized rubredoxin + 4-Tolylcarbinol  (extracellular space)

3331. rxn06924 (R05491_e)
   O2 + Reduced rubredoxin + m-Xylene ⇌ H2O + Oxidized rubredoxin + 3-methylbenzylalcohol  (extracellular space)

3332. rubredoxin:superoxide oxidoreductase (R05743_e)
   2 H+ + Superoxide anion + Reduced rubredoxin ⇌ h2o2 + Oxidized rubredoxin  (extracellular space)

3333. 1-Octanol:NAD+ oxidoreductase (R02878_e)
   Nicotinamide adenine dinucleotide + 1-Octanol ⇌ H+ + Nicotinamide adenine dinucleotide - reduced + 1-Octanal  (extracellular space)

3334. 4,5alpha-dihydrocortisone:NADP+ delta4-oxidoreductase (R02892_e)
   Nicotinamide adenine dinucleotide phosphate + 4,5alpha-Dihydrocortisone ⇌ H+ + Nicotinamide adenine dinucleotide phosphate - reduced + Cortsn r  (extracellular space)

3335. D-Iditol:NAD+ 2-oxidoreductase (R02896_e)
   Nicotinamide adenine dinucleotide + D-Iditol ⇌ H+ + Nicotinamide adenine dinucleotide - reduced + D-Sorbose  (extracellular space)

3336. Phloretin 1,3,5-trihydroxy-benzenehydrolase (R02901_e)
   H2O + Phloretin ⇌ Phloretate + Phloroglucinol  (extracellular space)

3337. ATP:rhodopsin phosphotransferase (R02903_e)
   ATP C10H12N5O13P3 + Rhodopsin ⇌ ADP C10H12N5O10P2 + Phosphorhodopsin  (extracellular space)

3338. scytalone:NADP+ delta5-oxidoreductase (R02906_e)
   Nicotinamide adenine dinucleotide phosphate + Scytalone ⇌ H+ + Nicotinamide adenine dinucleotide phosphate - reduced + 1,3,6,8-Naphthalenetetrol  (extracellular space)

3339. Scytalone 7,8-hydro-lyase (R02907_e)
   Scytalone ⇌ H2O + 1,3,8-Naphthalenertriol  (extracellular space)

3340. Vermelone:NADP+ delta5-oxidoreductase (R03322_e)
   Nicotinamide adenine dinucleotide phosphate + Vermelone ⇌ H+ + Nicotinamide adenine dinucleotide phosphate - reduced + 1,3,8-Naphthalenertriol  (extracellular space)

3341. Pentanamide amidohydrolase (R02938_e)
   H2O + Valeramide ⇌ NH3 + Valerate  (extracellular space)

3342. rxn02109 (R02943_e)
   dmpp + alpha-Amino-beta-(3-indolyl)-propionic acid ⇌ Diphosphate + Dimethylallyltryptophan  (extracellular space)

3343. rxn03448 (R05088_e)
   Dimethylallyltryptophan ⇌ Elymoclavine  (extracellular space)

3344. 2-Acetolactate carboxy-lyase (R02947_e)
   ALCTT ⇌ CO2 + (-)-acetoin  (extracellular space)

3345. (R)-Acetoin:NAD+ oxidoreductase (R02856_e)
   Nicotinamide adenine dinucleotide phosphate + (-)-acetoin ⇌ H+ + Nicotinamide adenine dinucleotide phosphate - reduced + DTYL  (extracellular space)

3346. 4-Coumarate:oxygen oxidoreductase (R02950_e)
   O2 + 4-Coumarate ⇌ H2O + Caffeoquinone  (extracellular space)

3347. DNA-4,6-diamino-5-formamidopyrimidine C8-N9-lyase (cyclizing) (R02960_e)
   DNA 4,6-diamino-5-formamidopyrimidine ⇌ H2O + DNA adenine  (extracellular space)

3348. dATP:depurinated-DNA purinetransferase (R03904_e)
   DATP C10H12N5O12P3 + Depurinated DNA ⇌ DNA adenine + Deoxyribose triphosphate  (extracellular space)

3349. dGTP:depurinated-DNA purine transferase (R07278_e)
   DGTP C10H12N5O13P3 + Depurinated DNA ⇌ Deoxyribose triphosphate + DNA containing guanine  (extracellular space)

3350. DNA-6-O-methylguanine:protein-L-cysteine S-methyltransferase (R04314_e)
   DNA containing 6-O-methylguanine + Protein L-cysteine ⇌ Protein S-methyl-L-cysteine + DNA containing guanine  (extracellular space)

3351. rxn11912 (R08403_e)
   DNA 2,6-diamino-5-formamido-3,4-dihydro-4-oxopyrimidine ⇌ H2O + DNA containing guanine  (extracellular space)

3352. 7,8-Dihydrobiopterin:NADP+ oxidoreductase (R02975_e)
   Nicotinamide adenine dinucleotide phosphate + 7,8-Dihydrobiopterin ⇌ H+ + Nicotinamide adenine dinucleotide phosphate - reduced + Sepiapterin  (extracellular space)

3353. Sepiapterin aminohydrolase (R02974_e)
   H2O + Sepiapterin ⇌ NH3 + Xanthopterin-B2  (extracellular space)

3354. ATP:tropomyosin O-phosphotransferase (R02980_e)
   ATP C10H12N5O13P3 + Tropomyosin ⇌ ADP C10H12N5O10P2 + O-Phosphotropomyosin  (extracellular space)

3355. dTDP-D-glucose dehydrogenase, plant (R02983_e)
   H2O + 2 Nicotinamide adenine dinucleotide phosphate + DTDPglucose ⇌ 2 H+ + 2 Nicotinamide adenine dinucleotide phosphate - reduced + dTDP-D-glucuronate  (extracellular space)

3356. Monoterpenyl-diphosphate pyrophosphohydrolase (R03016_e)
   H2O + Monoterpenyl diphosphate ⇌ Diphosphate + Monoterpenol  (extracellular space)

3357. tRNA-uridine uracilmutase (R03020_e)
   tRNA uridine ⇌ tRNA pseudouridine  (extracellular space)

3358. (R)-2-Hydroxystearate:NAD+ oxidoreductase (R03021_e)
   Nicotinamide adenine dinucleotide + (R)-2-Hydroxystearate ⇌ H+ + Nicotinamide adenine dinucleotide - reduced + 2-Oxostearate  (extracellular space)

3359. (S)-2-Hydroxystearate:NAD+ oxidoreductase (R03022_e)
   Nicotinamide adenine dinucleotide + (S)-2-Hydroxystearate ⇌ H+ + Nicotinamide adenine dinucleotide - reduced + 2-Oxostearate  (extracellular space)

3360. Polyphosphate phosphohydrolase (R03042_e)
   H2O + (Phosphate)n ⇌ Phosphate + (Phosphate)n  (extracellular space)

3361. 2-Acetolactate methylmutase (R03052_e)
   ALCTT ⇌ 2-Oxo-3-hydroxyisovalerate  (extracellular space)

3362. cinnamyl-alcohol:NADP+ oxidoreductase (R03054_e)
   H+ + Nicotinamide adenine dinucleotide phosphate - reduced + Cinnamaldehyde ⇌ Nicotinamide adenine dinucleotide phosphate + Styrylcarbinol  (extracellular space)

3363. 3'-Ribonucleotide phosphohydrolase (R03060_e)
   H2O + 3'-Ribonucleotide ⇌ Phosphate + Ribonucleoside  (extracellular space)

3364. 5'-ribonucleotide phosphohydrolase (R07297_e)
   H2O + 5'-Ribonucleotide ⇌ Phosphate + Ribonucleoside  (extracellular space)

3365. rxn02252 (R03141_e)
   ghb ⇌ 3-Butenoyl-CoA  (extracellular space)

3366. L-Ascorbate:ferricytochrome-b5 oxidoreductase (R03147_e)
   ascb-L + Ferricytochrome b5 ⇌ H+ + Monodehydroascorbate + Ferrocytochrome B5  (extracellular space)

3367. NADPH:ferricytochrome-b5 oxidoreductase (R08539_e)
   2 Ferricytochrome b5 + Nicotinamide adenine dinucleotide phosphate - reduced ⇌ 2 Ferrocytochrome B5 + Nicotinamide adenine dinucleotide phosphate  (extracellular space)

3368. rxn02260 (R03157_e)
   Phosphate + ADP C10H12N5O10P2 + 3-Hydroxypropanoyl-CoA ⇌ ATP C10H12N5O13P3 + Coenzyme A + 3hpp  (extracellular space)

3369. 2-methyl-branched-chain-acyl-CoA:NAD+ 2-oxidoreductase (R03169_e)
   Nicotinamide adenine dinucleotide + 2-Methylbutyryl-CoA ⇌ H+ + Nicotinamide adenine dinucleotide - reduced + Tiglyl-CoA  (extracellular space)

3370. 3beta-Hydroxy-delta5-steroid:NAD+ 3-oxidoreductase (R03176_e)
   Nicotinamide adenine dinucleotide + 3beta-Hydroxy-delta5-steroid ⇌ H+ + Nicotinamide adenine dinucleotide - reduced + 3-Oxo-delta5-steroid  (extracellular space)

3371. 16alpha-Hydroxysteroid:NAD+ 16-oxidoreductase (R03226_e)
   Nicotinamide adenine dinucleotide + 16alpha-Hydroxysteroid ⇌ H+ + Nicotinamide adenine dinucleotide - reduced + 16-Oxosteroid  (extracellular space)

3372. 16alpha-Hydroxysteroid:NADP+ 16-oxidoreductase (R03227_e)
   Nicotinamide adenine dinucleotide phosphate + 16alpha-Hydroxysteroid ⇌ H+ + Nicotinamide adenine dinucleotide phosphate - reduced + 16-Oxosteroid  (extracellular space)

3373. 16alpha-Hydroxysteroid 16-epimerase (R03228_e)
   16alpha-Hydroxysteroid ⇌ 16beta-Hydroxysteroid  (extracellular space)

3374. 1,2,3-Trihydroxybenzene:oxygen 1,2-oxidoreductase (decyclizing) (R03246_e)
   O2 + Pyrogallol ⇌ 4-Oxalocrotonate  (extracellular space)

3375. 3',5'-Cyclic-nucleotide 5'-nucleotidohydrolase (R03259_e)
   H2O + 3',5'-Cyclic nucleotide ⇌ Nucleoside 5'-phosphate  (extracellular space)

3376. ATP:nucleoside-5'-phosphate pyrophosphotransferase (R03258_e)
   ATP C10H12N5O13P3 + Nucleoside 5'-phosphate ⇌ AMP C10H12N5O7P + 5'-Phosphonucleoside 3'-diphosphate  (extracellular space)

3377. ATP:beta-adrenergic-receptor phosphotransferase (R03274_e)
   ATP C10H12N5O13P3 + beta-Adrenergic receptor ⇌ ADP C10H12N5O10P2 + Phospho-beta-adrenergic receptor  (extracellular space)

3378. 2-hydroxycyclohexan-1-one,NADPH:oxygen 2-oxidoreductase (R03281_e)
   H+ + O2 + Nicotinamide adenine dinucleotide phosphate - reduced + 2-Hydroxycyclohexan-1-one ⇌ H2O + Nicotinamide adenine dinucleotide phosphate + 6-Hydroxyhexan-6-olide  (extracellular space)

3379. rxn12004 (R05098_e)
   6-Hydroxyhexan-6-olide ⇌ 6-Oxohexanoate  (extracellular space)

3380. cyclic 2,3-diphosphoglycerate synthase (R03298_e)
   ATP C10H12N5O13P3 + DPG ⇌ Phosphate + ADP C10H12N5O10P2 + cDPG  (extracellular space)

3381. N,N-dimethylaniline,NADPH:oxygen oxidoreductase(N-oxide-forming) (R03344_e)
   H+ + O2 + Nicotinamide adenine dinucleotide phosphate - reduced + N,N-Dimethylaniline ⇌ H2O + Nicotinamide adenine dinucleotide phosphate + N,N-Dimethylaniline N-oxide  (extracellular space)

3382. 3-Hydroxy-2-methylpropanoyl-CoA hydrolase (R03352_e)
   H2O + 3-Hydroxyisobutyryl-CoA ⇌ Coenzyme A + 3hmp  (extracellular space)

3383. 1-Palmitoylglycerol-3-phosphate:NADP+ oxidoreductase (R03357_e)
   Nicotinamide adenine dinucleotide phosphate + 1-Palmitoylglycerol 3-phosphate ⇌ H+ + Nicotinamide adenine dinucleotide phosphate - reduced + Palmitoylglycerone phosphate  (extracellular space)

3384. rxn02425 (R03383_e)
   H2O + (R)-Methylmalonyl-CoA ⇌ Coenzyme A + Methylmalonate  (extracellular space)

3385. ATP:dihydrostreptomycin-6-phosphate 3'alpha-phosphotransferase (R03395_e)
   ATP C10H12N5O13P3 + Dihydrostreptomycin 6-phosphate ⇌ ADP C10H12N5O10P2 + Dihydrostreptomycin 3'alpha,6-bisphosphate  (extracellular space)

3386. Nucleoside-2',3'-cyclic-phosphate 2'-nucleotidohydrolase (R03422_e)
   H2O + 2',3'-Cyclic nucleotide ⇌ Nucleoside 2'-phosphate  (extracellular space)

3387. 2,6-dioxo-6-phenylhexanoate:NADP+ delta2-oxidoreductase (R03463_e)
   Nicotinamide adenine dinucleotide phosphate + 2,6-Dioxo-6-phenylhexanoate ⇌ H+ + Nicotinamide adenine dinucleotide phosphate - reduced + 2,6-Dioxo-6-phenylhexa-3-enoate  (extracellular space)

3388. 1-Hydroxy-2-naphthoate:oxygen 1,2-oxidoreductase (decyclizing) (R03466_e)
   O2 + 1-Hydroxy-2-naphthoate ⇌ trans-2'-Carboxybenzalpyruvate  (extracellular space)

3389. 1-acyl-2-oleoyl-sn-glycero-3-phosphocholine:NAD+ (R03475_e)
   Nicotinamide adenine dinucleotide + 1-Acyl-2-oleoyl-sn-glycero-3-phosphocholine ⇌ H+ + Nicotinamide adenine dinucleotide - reduced + 1-Acyl-2-linoleoyl-sn-glycero-3-phosphocholine  (extracellular space)

3390. 1-acyl-2-oleoyl-sn-glycero-3-phosphocholine:NADH:oxygen (R03476_e)
   H+ + O2 + Nicotinamide adenine dinucleotide - reduced + 1-Acyl-2-oleoyl-sn-glycero-3-phosphocholine ⇌ H2O + Nicotinamide adenine dinucleotide + 1-Acyl-2-[(S)-12-hydroxyoleoyl]-sn-glycero-3-phosphocholine  (extracellular space)

3391. RHg+ mercuric-lyase (R03529_e)
   H+ + RHg+ ⇌ RH + hg2  (extracellular space)

3392. methylmercury mercuric-lyase (methane-forming) (R09339_e)
   H+ + CH3Hg+ ⇌ Methane + hg2  (extracellular space)

3393. Prenyl-diphosphate pyrophosphohydrolase (R03541_e)
   H2O + Prenol pyrophosphate ⇌ Diphosphate + C17628  (extracellular space)

3394. rxn02543 (R03564_e)
   Tropine + Tropate ⇌ H2O + Daturine  (extracellular space)

3395. 4-Cresol,NADPH:oxogen oxidoreductase (2-hydroxylating) (R03568_e)
   H+ + O2 + Nicotinamide adenine dinucleotide phosphate - reduced + P-Cresol ⇌ H2O + Nicotinamide adenine dinucleotide phosphate + 4-Methylcatechol  (extracellular space)

3396. D-Apiitol:NAD+ 1-oxidoreductase (R03577_e)
   Nicotinamide adenine dinucleotide + D-Apiitol ⇌ H+ + Nicotinamide adenine dinucleotide - reduced + D-Apiose  (extracellular space)

3397. Indan-1-ol:NAD+ 1-oxidoreductase (R03582_e)
   Nicotinamide adenine dinucleotide + Indan-1-ol ⇌ H+ + Nicotinamide adenine dinucleotide - reduced + Indanone  (extracellular space)

3398. Indan-1-ol:NADP+ 1-oxidoreductase (R03583_e)
   Nicotinamide adenine dinucleotide phosphate + Indan-1-ol ⇌ H+ + Nicotinamide adenine dinucleotide phosphate - reduced + Indanone  (extracellular space)

3399. L-glycol:NAD+ oxidoreductase (R03584_e)
   Nicotinamide adenine dinucleotide + L-Glycol ⇌ H+ + Nicotinamide adenine dinucleotide - reduced + 2-Hydroxycarbonyl compound  (extracellular space)

3400. L-glycol:NADP+ oxidoreductase (R03585_e)
   Nicotinamide adenine dinucleotide phosphate + L-Glycol ⇌ H+ + Nicotinamide adenine dinucleotide phosphate - reduced + 2-Hydroxycarbonyl compound  (extracellular space)

3401. L-Xylose:NADP+ 1-oxidoreductase (R03586_e)
   Nicotinamide adenine dinucleotide phosphate + L-Xylose ⇌ H+ + Nicotinamide adenine dinucleotide phosphate - reduced + L-Xylono-1,4-lactone  (extracellular space)

3402. rxn02573 (R03603_e)
   Selenium ⇌ sel  (extracellular space)

3403. ATP:viomycin O-phosphotransferase (R03607_e)
   ATP C10H12N5O13P3 + Viomycin ⇌ ADP C10H12N5O10P2 + O-Phosphoviomycin  (extracellular space)

3404. (gamma-L-Glutamyl)-N1-(4-hydroxymethylphenyl)hydrazine:(aaceptor) (R03609_e)
   Agaritine + C16722 ⇌ 4-Hydroxymethylphenylhydrazine + gamma-L-Glutamyl-acceptor  (extracellular space)

3405. flavonoid,NADPH:oxygen oxidoreductase (3'-hydroxylating) (R03615_e)
   H+ + O2 + Nicotinamide adenine dinucleotide phosphate - reduced + Flavonoid ⇌ H2O + Nicotinamide adenine dinucleotide phosphate + 3'-Hydroxyflavonoid  (extracellular space)

3406. Limonoate-D-ring-lactone lactonohydrolase (R03624_e)
   H2O + Limonoate D-ring-lactone ⇌ Limonoate  (extracellular space)

3407. Phytanate:CoA ligase (AMP-forming) (R03631_e)
   ATP C10H12N5O13P3 + Coenzyme A + Phytanate ⇌ AMP C10H12N5O7P + Diphosphate + Phytanoyl-CoA  (extracellular space)

3408. ATP:protamine O-phosphotransferase (R03632_e)
   ATP C10H12N5O13P3 + Protamine ⇌ ADP C10H12N5O10P2 + O-Phosphoprotamine  (extracellular space)

3409. taxifolin,NADH:oxygen oxidoreductase (8-hydroxylating) (R03637_e)
   H+ + O2 + Nicotinamide adenine dinucleotide - reduced + Taxifolin ⇌ H2O + Nicotinamide adenine dinucleotide + 2,3-Dihydrogossypetin  (extracellular space)

3410. taxifolin,NADPH:oxygen oxidoreductase (8-hydroxylating) (R03638_e)
   H+ + O2 + Nicotinamide adenine dinucleotide phosphate - reduced + Taxifolin ⇌ H2O + Nicotinamide adenine dinucleotide phosphate + 2,3-Dihydrogossypetin  (extracellular space)

3411. NADH:(quinone-acceptor) oxidoreductase (R03643_e)
   H+ + Nicotinamide adenine dinucleotide - reduced + Vitamin K ⇌ Nicotinamide adenine dinucleotide + Reduced Vitamin K  (extracellular space)

3412. coformycin:NADP+ 8-oxidoreductase (R03667_e)
   Nicotinamide adenine dinucleotide phosphate + Coformycin ⇌ H+ + Nicotinamide adenine dinucleotide phosphate - reduced + 8-Oxocoformycin  (extracellular space)

3413. D-Fuconate hydro-lyase (R03671_e)
   D-Fuconate ⇌ H2O + 2-Dehydro-3-deoxy-D-fuconate  (extracellular space)

3414. 5alpha-Ergosta-7,22-diene-3beta,5-diol 5,6-hydro-lyase (R03675_e)
   5alpha-Ergosta-7,22-diene-3beta,5-diol ⇌ H2O + Ergosterol  (extracellular space)

3415. Bis-D-fructose-2',1:2,1'-dianhydride fructohydrolase (R03685_e)
   H2O + 2,1' dianhydride ⇌ Inulobiose  (extracellular space)

3416. diphosphate:purine nucleoside phosphotransferase (R03699_e)
   Diphosphate + Nebularine ⇌ Phosphate + Purine mononucleotide  (extracellular space)

3417. Triacetolactone lactonohydrolase (R03702_e)
   H2O + Triacetate lactone ⇌ Triacetate  (extracellular space)

3418. 1,4-Lactone hydroxyacylhydrolase (R03708_e)
   H2O + 1,4-Lactone ⇌ 4-Hydroxybutanoate  (extracellular space)

3419. Actinomycin lactonohydrolase (R03711_e)
   H2O + Actinomycin ⇌ Actinomycinic monolactone  (extracellular space)

3420. albendazole,NADPH:oxygen oxidoreductase (sulfoxide-forming) (R03712_e)
   H+ + O2 + Nicotinamide adenine dinucleotide phosphate - reduced + Albendazole ⇌ H2O + Nicotinamide adenine dinucleotide phosphate + Albendazole S-oxide  (extracellular space)

3421. chlordecone-alcohol:NADP+ 2-oxidoreductase (R03716_e)
   Nicotinamide adenine dinucleotide phosphate + Chlordecone alcohol ⇌ H+ + Nicotinamide adenine dinucleotide phosphate - reduced + Kepone  (extracellular space)

3422. Rifamycin-B:oxygen oxidoreductase (R03736_e)
   O2 + Rifamycin B ⇌ h2o2 + Rifamycin O  (extracellular space)

3423. Protoaphin-aglucone hydro-lyase (cyclizing) (R03742_e)
   Protoaphin aglucone ⇌ H2O + Xanthoaphin  (extracellular space)

3424. beta-Lactamhydrolase (R03743_e)
   H2O + beta-Lactam ⇌ Substituted beta-amino acid  (extracellular space)

3425. ATP:tau-protein O-phosphotransferase (R03744_e)
   ATP C10H12N5O13P3 + tau-Protein ⇌ ADP C10H12N5O10P2 + O-Phospho-tau-protein  (extracellular space)

3426. (+)-cis-Sabinol:NAD+ oxidoreductase (R03745_e)
   Nicotinamide adenine dinucleotide + (+)-cis-Sabinol ⇌ H+ + Nicotinamide adenine dinucleotide - reduced + (+)-Sabinone  (extracellular space)

3427. 7beta-Hydroxysteroid:NADP+ 7-oxidoreductase (R03753_e)
   Nicotinamide adenine dinucleotide phosphate + 7beta-Hydroxysteroid ⇌ H+ + Nicotinamide adenine dinucleotide phosphate - reduced + 7-Oxosteroid  (extracellular space)

3428. ATP:acylglycerol 3-phosphotransferase (R03754_e)
   ATP C10H12N5O13P3 + Acylglycerol ⇌ ADP C10H12N5O10P2 + Acyl-sn-glycerol 3-phosphate  (extracellular space)

3429. NADH:asparagusate oxidoreductase (R03761_e)
   H+ + Nicotinamide adenine dinucleotide - reduced + Asparagusate ⇌ Nicotinamide adenine dinucleotide + 3-Mercapto-2-mercaptomethylpropanoate  (extracellular space)

3430. 23,24-dihydrocucurbitacin:NAD+ delta23-oxidoreductase (R03763_e)
   Nicotinamide adenine dinucleotide + 23,24-Dihydrocucurbitacin ⇌ H+ + Nicotinamide adenine dinucleotide - reduced + Cucurbitacin  (extracellular space)

3431. 23,24-dihydrocucurbitacin:NADP+ delta23-oxidoreductase (R03764_e)
   Nicotinamide adenine dinucleotide phosphate + 23,24-Dihydrocucurbitacin ⇌ H+ + Nicotinamide adenine dinucleotide phosphate - reduced + Cucurbitacin  (extracellular space)

3432. rxn06477 (R03765_e)
   Cycloartenol ⇌ Zymosterol C27H44O  (extracellular space)

3433. ATP:D-hamamelose 2'-phosphotransferase (R03766_e)
   ATP C10H12N5O13P3 + D-Hamamelose ⇌ ADP C10H12N5O10P2 + D-Hamamelose 2(1)-phosphate  (extracellular space)

3434. GDPmannose:heteroglycan 2-(or 3-)-alpha-D-mannosyltransferase (R03768_e)
   GDP-D-mannose + Heteroglycan ⇌ GDP C10H12N5O11P2 + 2-alpha-D-Mannosylheteroglycan  (extracellular space)

3435. GDPmannose:heteroglycan 2-(or 3-)-alpha-D-mannosyltransferase (R03769_e)
   GDP-D-mannose + Heteroglycan ⇌ GDP C10H12N5O11P2 + 3-alpha-D-Mannosylheteroglycan  (extracellular space)

3436. ATP:hygromycin-B 7''-O-phosphotransferase (R03770_e)
   ATP C10H12N5O13P3 + Hygromycin B ⇌ ADP C10H12N5O10P2 + 7''-O-Phosphohygromycin  (extracellular space)

3437. L-lysyl-tRNA:phosphatidylglycerol 3-O-lysyltransferase (R03771_e)
   Phosphatidylglycerol + L-Lysine-tRNA (Lys) ⇌ tRNA + 3-Phosphatidyl-1'-(3'-O-L-lysyl)glycerol  (extracellular space)

3438. L-Alanyl-tRNA:phosphatidylglycerol alanyltransferase (R03039_e)
   L-Alanyl-tRNA(Ala) + Phosphatidylglycerol ⇌ tRNA + 3-O-L-Alanyl-1-O-phosphatidylglycerol  (extracellular space)

3439. L-Leucyl-tRNA:protein leucyltransferase (R03813_e)
   Protein + L-Leucyl-tRNA(Leu) ⇌ tRNA + L-Leucyl-protein  (extracellular space)

3440. Aminoacyl-tRNA aminoacylhydrolase (R04238_e)
   H2O + N-Substituted aminoacyl-tRNA ⇌ tRNA + N-Substituted amino acid  (extracellular space)

3441. rxn06745 (R04613_e)
   L-Alanyl-tRNA(Ala) + UDPMurAc(oyl-L-Ala-D-gamma-Glu-L-Lys-D-Ala-D-Ala) ⇌ tRNA + UDP-N-acetylmuramoyl-L-alanyl-D-glutamyl-N6-(L-alanyl)-L-lysyl-D- alanyl-D-alanine  (extracellular space)

3442. rxn06763 (R04684_e)
   Phosphatidylglycerol + Aminoacyl-tRNA ⇌ tRNA + Aminoacyl-phosphatidylglycerol  (extracellular space)

3443. Peptidyl-tRNA:aminoacyl-tRNA N-peptidyltransferase (R04685_e)
   Aminoacyl-tRNA + Peptidyl-tRNA ⇌ tRNA + Peptidyl-aminoacyl-tRNA  (extracellular space)

3444. ATP:macrolide 2'-O-phosphotransferase (R03780_e)
   ATP C10H12N5O13P3 + Romicil ⇌ ADP C10H12N5O10P2 + Oleandomycin 2'-O-phosphate  (extracellular space)

3445. Nonane-4,6-dione acylhydrolase (R03781_e)
   H2O + Nonane-4,6-dione ⇌ but + 2-Pentanone  (extracellular space)

3446. butanoate:NAD+ delta2-oxidoreductase (R01689_e)
   but + Nicotinamide adenine dinucleotide ⇌ H+ + Nicotinamide adenine dinucleotide - reduced + 2-Butenoate  (extracellular space)

3447. 12,13-Diacylphorbate 12-acylhydrolase (R04119_e)
   H2O + Phorbol-12,13-dibutyrate ⇌ but + Phorbol 13-butanoate  (extracellular space)

3448. Isopiperitenone delta8-delta4-isomerase (R03782_e)
   Isopiperitenone ⇌ Piperitenone  (extracellular space)

3449. tRNA-guanine:queuine tRNA-ribosyltransferase (R03789_e)
   tRNA guanine + 7-aminomethyl-7-deazaguanine ⇌ gua + tRNA queuine  (extracellular space)

3450. Dimethylallyl-diphosphate:aspulvinone-E dimethylallyltransferase (R03799_e)
   2 dmpp + Aspulvinone E ⇌ 2 Diphosphate + Aspulvinone H  (extracellular space)

3451. Blasticidin-S aminohydrolase (R03800_e)
   H2O + Blasticidin S ⇌ NH3 + Deaminohydroxyblasticidin S  (extracellular space)

3452. Deoxylimonate A-ring-lactonohydrolase (R03803_e)
   H2O + Deoxylimonate ⇌ Deoxylimononic acid D-ring-lactone  (extracellular space)

3453. Monoamide of a dicarboxylic acid amidohydrolase (R03804_e)
   H2O + Monoamide of a dicarboxylic acid ⇌ NH3 + Dicarboxylate  (extracellular space)

3454. 2,5-Dioxopiperazine amidohydrolase (R03810_e)
   H2O + Diketopiperazine ⇌ Glycylglycine C4H8N2O3  (extracellular space)

3455. Plastoquinol:oxidized-plastocyanin oxidoreductase (R03817_e)
   Plastoquinol-1 + 2 Oxidized plastocyanin ⇌ Plastoquinone-1 + 2 Reduced plastocyanin  (extracellular space)

3456. Plastoquinol:oxidized-plastocyanin oxidoreductase (R08409_e)
   2 Oxidized plastocyanin + Plastoquinol-9 ⇌ 2 Reduced plastocyanin + Plastoquinone A  (extracellular space)

3457. (+)-Camphor,reduced-putidaredoxin:oxygen oxidoreductase (R03818_e)
   O2 + D-Camphor + Putidaredoxin ⇌ H2O + (+)-exo-5-Hydroxycamphor + Oxidized putidaredoxin  (extracellular space)

3458. ATP:sedoheptulose 7-phosphate (R03819_e)
   ATP C10H12N5O13P3 + Volemulose ⇌ ADP C10H12N5O10P2 + Sedoheptulose 1-phosphate  (extracellular space)

3459. (2S)-Flavan-4-ol:NADP+ 4-oxidoreductase (R03827_e)
   Nicotinamide adenine dinucleotide phosphate + (2S)-Flavan-4-ol ⇌ H+ + Nicotinamide adenine dinucleotide phosphate - reduced + (2S)-Flavanone  (extracellular space)

3460. GTP:mRNA guanylyltransferase (R03828_e)
   GTP C10H12N5O14P3 + (5')ppPur-mRNA ⇌ Diphosphate + G(5')pppR-RNA  (extracellular space)

3461. GDPmannose:glucomannan 1,4-beta-D-mannosyltransferase (R03829_e)
   GDP-D-mannose + Glucomannan ⇌ GDP C10H12N5O11P2 + Glucomannan longer by one mannose unit  (extracellular space)

3462. ATP:5'-dephosphopolynucleotide 5'-phosphotransferase (R03840_e)
   ATP C10H12N5O13P3 + 5'-Dephospho-DNA ⇌ ADP C10H12N5O10P2 + DNA 5'-phosphate  (extracellular space)

3463. 11beta,21-dihydroxy-5beta-pregnane-3,20-dione:NADP+4,5-oxidoreductase (R03850_e)
   Nicotinamide adenine dinucleotide phosphate + 5beta-Pregnane-11beta,21-diol-3,20-dione ⇌ H+ + Nicotinamide adenine dinucleotide phosphate - reduced + Corticosterone  (extracellular space)

3464. rxn02724 (R03863_e)
   Nicotinamide adenine dinucleotide + Leukotriene B4 ⇌ H+ + Nicotinamide adenine dinucleotide - reduced + 12-Keto-LTB4  (extracellular space)

3465. rxn02725 (R03864_e)
   Nicotinamide adenine dinucleotide phosphate + Leukotriene B4 ⇌ H+ + Nicotinamide adenine dinucleotide phosphate - reduced + 12-Keto-LTB4  (extracellular space)

3466. rxn02735 (R03879_e)
   Nicotinamide adenine dinucleotide phosphate + UDP-L-rhamnose ⇌ H+ + Nicotinamide adenine dinucleotide phosphate - reduced + UDP-4-oxo-6-deoxy-D-glucose  (extracellular space)

3467. UDPglucosamine 4-epimerase (R03881_e)
   UDP-glucosamine ⇌ UDP-galactosamine  (extracellular space)

3468. 1,2-dihydrosantonin:NAD+ 1,2-oxidoreductase (R03882_e)
   Nicotinamide adenine dinucleotide + 1,2-Dihydrosantonin ⇌ H+ + Nicotinamide adenine dinucleotide - reduced + alpha-Santonin  (extracellular space)

3469. 1,2-dihydrosantonin:NADP+ 1,2-oxidoreductase (R03883_e)
   Nicotinamide adenine dinucleotide phosphate + 1,2-Dihydrosantonin ⇌ H+ + Nicotinamide adenine dinucleotide phosphate - reduced + alpha-Santonin  (extracellular space)

3470. 10-Hydroxydecanoate:NAD+ 10-oxidoreductase (R03886_e)
   Nicotinamide adenine dinucleotide + 10-Hydroxydecanoate ⇌ H+ + Nicotinamide adenine dinucleotide - reduced + 10-Oxodecanoate  (extracellular space)

3471. S-Alkyl-L-cysteine S-oxide alkyl-sulfenate-lyase (R03901_e)
   S-Alkyl-L-cysteine S-oxide ⇌ 2-Aminoacrylate + Alkyl sulfenate  (extracellular space)

3472. Glycyrrhizinate glucuronosylhydrolase (R03906_e)
   H2O + Glycyrrhizin ⇌ 1,2-beta-D-Glucuronosyl-D-glucuronate + Enoxolone  (extracellular space)

3473. rxn02757 (R03911_e)
   Acetylindoxyl ⇌ Indoxyl  (extracellular space)

3474. Peptidylglycine,ascorbate:oxygen oxidoreductase (2-hydroxylating) (R03912_e)
   ascb-L + O2 + Peptidylglycine ⇌ H2O + Dehydroascorbate + Peptidyl(2-hydroxyglycine)  (extracellular space)

3475. NADH:protein-disulfide oxidoreductase (R03913_e)
   Nicotinamide adenine dinucleotide + Protein dithiol ⇌ H+ + Nicotinamide adenine dinucleotide - reduced + Protein disulfide  (extracellular space)

3476. NADPH:protein-disulfide oxidoreductase (R03914_e)
   Nicotinamide adenine dinucleotide phosphate + Protein dithiol ⇌ H+ + Nicotinamide adenine dinucleotide phosphate - reduced + Protein disulfide  (extracellular space)

3477. GDPmannose:phosphomannan mannosephosphotransferase (R03924_e)
   GDP-D-mannose + Phosphomannan ⇌ GMP C10H12N5O8P + Phosphomannan mannosephosphate  (extracellular space)

3478. 3-methyloxindole:NADP+ oxidoreductase (R03930_e)
   Nicotinamide adenine dinucleotide phosphate + 3-Methyloxindole ⇌ H+ + Nicotinamide adenine dinucleotide phosphate - reduced + 3-Methyleneoxindole  (extracellular space)

3479. ATP:hypotaurocyamine N-phosphotransferase (R03939_e)
   ATP C10H12N5O13P3 + Hypotaurocyamine ⇌ ADP C10H12N5O10P2 + 2-{[iminio(phosphonatoamino)methyl]amino}ethanesulfinate  (extracellular space)

3480. ATP:O-alkylglycerone phosphotransferase (R03944_e)
   ATP C10H12N5O13P3 + O-Alkylglycerone ⇌ ADP C10H12N5O10P2 + O-Alkylglycerone phosphate  (extracellular space)

3481. 2-Butyne-1,4-diol:NAD+ 1-oxidoreductase (R03963_e)
   Nicotinamide adenine dinucleotide + 2-Butyne-1,4-diol ⇌ H+ + Nicotinamide adenine dinucleotide - reduced + 4-Hydroxy-2-butynal  (extracellular space)

3482. Sinapoyl-CoA:2-hydroxymalonate O-(hydroxycinnamoyl)transferase (R03965_e)
   Sinapoyl-CoA + Tartronic acid ⇌ Coenzyme A + Sinapoyltartronate  (extracellular space)

3483. 3-(ADP)-2-phosphoglycerate phosphohydrolase (R03969_e)
   H2O + 3-(ADP)-2-phosphoglycerate ⇌ Phosphate + 3-(ADP)-glycerate  (extracellular space)

3484. lithocholate:FAD oxidoreductase (7alpha-dehydroxylating) (R03978_e)
   Flavin adenine dinucleotide reduced + Chenodeoxycholate ⇌ H2O + Flavin adenine dinucleotide oxidized + Lithocholate  (extracellular space)

3485. lithocholate,NADPH:oxygen oxidoreductase (6beta-hydroxylating) (R07203_e)
   H+ + O2 + Nicotinamide adenine dinucleotide phosphate - reduced + Lithocholate ⇌ H2O + Nicotinamide adenine dinucleotide phosphate + Murideoxycholic acid  (extracellular space)

3486. lithocholate,NADPH:oxygen oxidoreductase(6alpha-hydroxylating) (R07206_e)
   H+ + O2 + Nicotinamide adenine dinucleotide phosphate - reduced + Lithocholate ⇌ H2O + Nicotinamide adenine dinucleotide phosphate + Hyodeoxycholate  (extracellular space)

3487. Protein-glutamine:amine gamma-glutamyltransferase (R03983_e)
   Protein glutamine + Alkylamine ⇌ NH3 + Protein N5-alkylglutamine  (extracellular space)

3488. Tetradecanoyl-CoA:glycylpeptide N-tetradecanoyltransferase (R03992_e)
   Tetradecanoyl-CoA (n-C14:0CoA) + Glycylpeptide ⇌ Coenzyme A + N-Tetradecanoylglycylpeptide  (extracellular space)

3489. [Pyruvate kinase] phosphate phosphohydrolase (R03993_e)
   H2O + [Pyruvate kinase] phosphate ⇌ Phosphate + [Pyruvate kinase]  (extracellular space)

3490. ATP:branched-chain-fatty-acid 1-phosphotransferase (R04002_e)
   ATP C10H12N5O13P3 + Isobutyrate ⇌ ADP C10H12N5O10P2 + 2-Methylpropionyl phosphate  (extracellular space)

3491. Benzyl-thiocyanate isomerase (R04010_e)
   Benzyl thiocyanate ⇌ Benzyl isothiocyanate  (extracellular space)

3492. ATP:myosin-heavy-chain O-phosphotransferase (R04023_e)
   ATP C10H12N5O13P3 + Myosin heavy chain ⇌ ADP C10H12N5O10P2 + Myosin heavy-chain phosphate  (extracellular space)

3493. Peptide-tryptophan:oxygen 2,3-oxidoreductase (decyclizing) (R04032_e)
   O2 + Peptide tryptophan ⇌ Peptide formylkynurenine  (extracellular space)

3494. NADH:N-hydroxy-2-acetamidofluorene N-oxidoreductase (R04046_e)
   H2O + Nicotinamide adenine dinucleotide + 2-Acetamidofluorene ⇌ H+ + Nicotinamide adenine dinucleotide - reduced + N-Hydroxy-2-acetamidofluorene  (extracellular space)

3495. NADPH:N-hydroxy-2-acetamidofluorene N-oxidoreductase (R04047_e)
   H2O + Nicotinamide adenine dinucleotide phosphate + 2-Acetamidofluorene ⇌ H+ + Nicotinamide adenine dinucleotide phosphate - reduced + N-Hydroxy-2-acetamidofluorene  (extracellular space)

3496. L-Glutaminyl-peptide gamma-gluramyltransferase (cyclizing) (R04058_e)
   L-Glutaminyl-peptide ⇌ NH3 + 5-Oxoprolyl-peptide  (extracellular space)

3497. (+/-)-trans-acenaphthene-1,2-diol:NADP+ oxidoreductase (R04059_e)
   2 Nicotinamide adenine dinucleotide phosphate + (+/-)-trans-Acenaphthene-1,2-diol ⇌ 2 H+ + 2 Nicotinamide adenine dinucleotide phosphate - reduced + Acenaphthoquinone  (extracellular space)

3498. GDPmannose:tRNA(Asp)-quenosine O-5''-beta-D-mannosyltransferase (R04082_e)
   GDP-D-mannose + tRNA(Asp)-queuosine ⇌ GDP C10H12N5O11P2 + tRNA(Asp)-O-5''-beta-D-mannosylqueuosine  (extracellular space)

3499. rxn02863 (R04092_e)
   Flavin adenine dinucleotide oxidized + 3-Dehydrosphinganine ⇌ Flavin adenine dinucleotide reduced + 3-Ketosphingosine  (extracellular space)

3500. 3alpha-hydroxyglycyrrhetinate:NADP+ 3-oxidoreductase (R04099_e)
   Nicotinamide adenine dinucleotide phosphate + 3alpha-Hydroxyglycyrrhetinate ⇌ H+ + Nicotinamide adenine dinucleotide phosphate - reduced + 3-Oxoglycyrrhetinate  (extracellular space)

3501. ethyl-(R)-3-hydroxyhexanoate:NADP+ 3-oxidoreductase (R04105_e)
   Nicotinamide adenine dinucleotide phosphate + Ethyl (R)-3-hydroxyhexanoate ⇌ H+ + Nicotinamide adenine dinucleotide phosphate - reduced + Ethyl butyrylacetate  (extracellular space)

3502. ethyl-(S)-3-hydroxyhexanoate:NADP+ 3-oxidoreductase (R04106_e)
   Nicotinamide adenine dinucleotide phosphate + Ethyl (S)-3-hydroxyhexanoate ⇌ H+ + Nicotinamide adenine dinucleotide phosphate - reduced + Ethyl butyrylacetate  (extracellular space)

3503. N-Benzoyl-D-arginine-4-nitroanilide amidohydrolase (R04113_e)
   H2O + Bz-Arg-p-nitroanilide ⇌ N-Benzoyl-D-arginine + p-Nitroaniline  (extracellular space)

3504. 4-Nitrophenyl-3-ketovalidamine 4-nitroaniline-lyase (R04367_e)
   p-Nitrophenyl-3-ketovalidamine ⇌ p-Nitroaniline + 5D-(5/6)-5-C-(Hydroxymethyl)-2,6-dihydroxy-2-cyclohexen-1-one  (extracellular space)

3505. rxn06599 (R04124_e)
   Transferrin[Fe(II)]2 ⇌ fe2 + HC01944  (extracellular space)

3506. rxn06605 (R04155_e)
   Transferrin[Fe(III)]2 ⇌ fe2 + Apoferritin  (extracellular space)

3507. 3-Hydroxy-L-glutamate 1-carboxy-lyase (R04135_e)
   3-Hydroxy-L-glutamate ⇌ CO2 + GABOB  (extracellular space)

3508. 4-Chlorophenylacetonitrile aminohydrolase (R04140_e)
   2 H2O + 4-Chlorobenzyl cyanide ⇌ NH3 + 4-Chlorophenylacetate  (extracellular space)

3509. O-Succinylbenzoyl-CoA 1,4-dihydroxy-2-naphthoate-lyase (R04150_e)
   O-Succinylbenzoyl-CoA ⇌ Coenzyme A + dhna  (extracellular space)

3510. Tetrahydroxypteridine lyase (isomerizing) (R04154_e)
   Tetrahydroxypteridine ⇌ Xanthine-8-carboxylate  (extracellular space)

3511. [Glycogen-synthase D] phosphohydrolase (R04156_e)
   H2O + [Glycogen-synthase D] ⇌ Phosphate + [Glycogen-synthase I]  (extracellular space)

3512. alpha(omega)-Dicarboxylic acid:CoA ligase (AMP-forming) (R04157_e)
   ATP C10H12N5O13P3 + Coenzyme A + alpha,omega-Dicarboxylic acid ⇌ AMP C10H12N5O7P + Diphosphate + omega-Carboxyacyl-CoA  (extracellular space)

3513. (5-Glutamyl)-peptide:amino-acid 5-glutamyltransferase (R04159_e)
   (5-L-Glutamyl)-peptide + Amino acid ⇌ Peptide + 5-L-Glutamyl amino acid  (extracellular space)

3514. (5-Glutamyl)-peptide:amino-acid 5-glutamyltransferase (R04935_e)
   (5-L-Glutamyl)-peptide + Selenohomocysteine ⇌ Peptide + 5-L-Glutamyl-Se-methylselenocysteine  (extracellular space)